One subsystem of bin5.fa_assembly.RAST.mdl (vicru93/Community-scale-metabolic-modelling-in-AD), a genome-scale metabolic model of an organism or community that the file does not name: 26 reactions and 25 genes.
The model file names no subsystems; reactions are grouped by the subsystem or pathway that their identifiers have in BiGG, VMH, KEGG or MetaCyc, so a group may be only a fragment of its pathway.

reaction | equation | compartment | EC | gene rule | PMID
biotin-carboxyl-carrier-protein:carbon-dioxide ligase (ADP-forming) | ATP + H2CO3 + Holo-[carboxylase] → ADP + Phosphate + H+ + Carboxybiotin-carboxyl-carrier protein | cytosol | 6.3.4.14 | bin5.fa_assembly.RAST.CDS.269 and bin5.fa_assembly.RAST.CDS.400_mRNA and bin5.fa_assembly.RAST.CDS.400 | -
Dodecanoyl-[acyl-carrier protein]:malonyl-CoA C-acyltransferase(decarboxylating, oxoacyl- and enoyl-reducing) | NADH + 2 H+ + (2E)-Dodecenoyl-[acp] → NAD + Dodecanoyl-ACP | cytosol | 2.3.1.86, 1.3.1.9 | bin5.fa_assembly.RAST.CDS.1384 | -
dodecanoyl-[acyl-carrier-protein]:malonyl-[acyl-carrier-protein] C-acyltransferase (decarboxylating) | Dodecanoyl-ACP + Malonyl-acyl-carrierprotein- → CO2 + 3-oxotetradecanoyl-acp + ACP | cytosol | 2.3.1.86, 2.3.1.179, 2.3.1.85, 2.3.1.180, 2.3.1.41 | (bin5.fa_assembly.RAST.CDS.1382_mRNA and bin5.fa_assembly.RAST.CDS.1382) or (bin5.fa_assembly.RAST.CDS.700 and bin5.fa_assembly.RAST.CDS.700_mRNA) | -
(3R)-3-Hydroxytetradecanoyl-[acyl-carrier-protein]:NADP+ oxidoreductase | NADP + HMA ⇌ NADPH + 3-oxotetradecanoyl-acp | cytosol | 2.3.1.85, 1.1.1.100, 2.3.1.86 | (bin5.fa_assembly.RAST.CDS.701 and bin5.fa_assembly.RAST.CDS.645 and bin5.fa_assembly.RAST.CDS.701_mRNA and bin5.fa_assembly.RAST.CDS.645_mRNA) or bin5.fa_assembly.RAST.CDS.171 | -
[Acyl-carrier-protein] acetyltransferase | CoA + H+ + hexadecanoyl-acp ⇌ Palmitoyl-CoA + ACP | cytosol | - | bin5.fa_assembly.RAST.CDS.172 and bin5.fa_assembly.RAST.CDS.172_mRNA | -
Malonyl-CoA:[acyl-carrier-protein] S-malonyltransferase | H+ + Malonyl-CoA + ACP ⇌ CoA + Malonyl-acyl-carrierprotein- | cytosol | 2.3.1.85, 2.3.1.86, 2.3.1.39 | bin5.fa_assembly.RAST.CDS.172 and bin5.fa_assembly.RAST.CDS.172_mRNA | -
butyryl-[acyl-carrier protein]:malonyl-[acyl-carrier-protein] C-acyltransferase (decarboxylating) | Butyryl-ACP + Malonyl-acyl-carrierprotein- → CO2 + 3-Oxohexanoyl-[acp] + ACP | cytosol | 2.3.1.86, 2.3.1.179, 2.3.1.85, 2.3.1.180, 2.3.1.41 | (bin5.fa_assembly.RAST.CDS.1382_mRNA and bin5.fa_assembly.RAST.CDS.1382) or (bin5.fa_assembly.RAST.CDS.700 and bin5.fa_assembly.RAST.CDS.700_mRNA) | -
(3R)-3-Hydroxyhexanoyl-[acyl-carrier-protein]:NADP+ oxidoreductase | NADP + D-3-Hydroxyhexanoyl-[acp] ⇌ NADPH + 3-Oxohexanoyl-[acp] | cytosol | 2.3.1.85, 1.1.1.100, 2.3.1.86 | (bin5.fa_assembly.RAST.CDS.701 and bin5.fa_assembly.RAST.CDS.645 and bin5.fa_assembly.RAST.CDS.701_mRNA and bin5.fa_assembly.RAST.CDS.645_mRNA) or bin5.fa_assembly.RAST.CDS.171 | -
hexanoyl-[acyl-carrier protein]:malonyl-[acyl-carrier-protein] C-acyltransferase (decarboxylating) | H+ + Hexanoyl-ACP + Malonyl-acyl-carrierprotein- → CO2 + 3-oxooctanoyl-acp + ACP | cytosol | 2.3.1.86, 2.3.1.179, 2.3.1.85, 2.3.1.180, 2.3.1.41 | (bin5.fa_assembly.RAST.CDS.1382_mRNA and bin5.fa_assembly.RAST.CDS.1382) or (bin5.fa_assembly.RAST.CDS.700 and bin5.fa_assembly.RAST.CDS.700_mRNA) | -
(3R)-3-Hydroxyoctanoyl-[acyl-carrier-protein]:NADP+ oxidoreductase | NADP + (R)-3-Hydroxyoctanoyl-[acyl-carrier protein] ⇌ NADPH + H+ + 3-oxooctanoyl-acp | cytosol | 2.3.1.85, 1.1.1.100, 2.3.1.86 | (bin5.fa_assembly.RAST.CDS.701 and bin5.fa_assembly.RAST.CDS.645 and bin5.fa_assembly.RAST.CDS.701_mRNA and bin5.fa_assembly.RAST.CDS.645_mRNA) or bin5.fa_assembly.RAST.CDS.171 | -
FabH | Acetyl-CoA + Malonyl-acyl-carrierprotein- → CoA + CO2 + Acetoacetyl-ACP | cytosol | 2.3.1.180 | bin5.fa_assembly.RAST.CDS.1382 | -
(3R)-3-Hydroxybutanoyl-[acyl-carrier protein]:NADP+ oxidoreductase | NADP + (R)-3-Hydroxybutanoyl-[acyl-carrier protein] ⇌ NADPH + Acetoacetyl-ACP | cytosol | 2.3.1.85, 1.1.1.100, 2.3.1.86 | (bin5.fa_assembly.RAST.CDS.701 and bin5.fa_assembly.RAST.CDS.645 and bin5.fa_assembly.RAST.CDS.701_mRNA and bin5.fa_assembly.RAST.CDS.645_mRNA) or bin5.fa_assembly.RAST.CDS.171 | -
Decanoyl-[acyl-carrier protein]:malonyl-[acyl-carrier-protein] C-acyltransferase (decarboxylating) | Decanoyl-ACP + Malonyl-acyl-carrierprotein- → CO2 + 3-oxododecanoyl-acp + ACP | cytosol | 2.3.1.86, 2.3.1.179, 2.3.1.85, 2.3.1.180, 2.3.1.41 | (bin5.fa_assembly.RAST.CDS.1382_mRNA and bin5.fa_assembly.RAST.CDS.1382) or (bin5.fa_assembly.RAST.CDS.700 and bin5.fa_assembly.RAST.CDS.700_mRNA) | -
(3R)-3-Hydroxydodecanoyl-[acyl-carrier-protein]:NADP+ oxidoreductase | NADP + D-3-Hydroxydodecanoyl-[acp] ⇌ NADPH + 3-oxododecanoyl-acp | cytosol | 2.3.1.85, 1.1.1.100, 2.3.1.86 | (bin5.fa_assembly.RAST.CDS.701 and bin5.fa_assembly.RAST.CDS.645 and bin5.fa_assembly.RAST.CDS.701_mRNA and bin5.fa_assembly.RAST.CDS.645_mRNA) or bin5.fa_assembly.RAST.CDS.171 | -
Acyl-[acyl-carrier-protein]:malonyl-[acyl-carrier-protein] C-acyltransferase (decarboxylating) | Malonyl-acyl-carrierprotein- + Acetyl-ACP → CO2 + Acetoacetyl-ACP + ACP | cytosol | 2.3.1.86, 2.3.1.179, 2.3.1.85, 2.3.1.180, 2.3.1.41 | (bin5.fa_assembly.RAST.CDS.1382_mRNA and bin5.fa_assembly.RAST.CDS.1382) or (bin5.fa_assembly.RAST.CDS.700 and bin5.fa_assembly.RAST.CDS.700_mRNA) | -
Tetradecanoyl-[acyl-carrier protein]:malonyl-[acyl-carrier-protein] C-acyltransferase (decarboxylating) | Myristoyl-ACP + Malonyl-acyl-carrierprotein- → CO2 + 3-oxohexadecanoyl-acp + ACP | cytosol | 2.3.1.86, 2.3.1.179, 2.3.1.85, 2.3.1.180, 2.3.1.41 | (bin5.fa_assembly.RAST.CDS.1382_mRNA and bin5.fa_assembly.RAST.CDS.1382) or (bin5.fa_assembly.RAST.CDS.700 and bin5.fa_assembly.RAST.CDS.700_mRNA) | -
(3R)-3-Hydroxypalmitoyl-[acyl-carrier-protein]:NADP+ oxidoreductase | NADP + R-3-hydroxypalmitoyl-acyl-carrierprotein- ⇌ NADPH + 3-oxohexadecanoyl-acp | cytosol | 2.3.1.85, 1.1.1.100, 2.3.1.86 | (bin5.fa_assembly.RAST.CDS.701 and bin5.fa_assembly.RAST.CDS.645 and bin5.fa_assembly.RAST.CDS.701_mRNA and bin5.fa_assembly.RAST.CDS.645_mRNA) or bin5.fa_assembly.RAST.CDS.171 | -
Octanoyl-[acyl-carrier protein]:malonyl-[acyl-carrier-protein] C-acyltransferase (decarboxylating) | Octanoyl-ACP + Malonyl-acyl-carrierprotein- → CO2 + 3-oxodecanoyl-acp + ACP | cytosol | 2.3.1.86, 2.3.1.179, 2.3.1.85, 2.3.1.180, 2.3.1.41 | (bin5.fa_assembly.RAST.CDS.1382_mRNA and bin5.fa_assembly.RAST.CDS.1382) or (bin5.fa_assembly.RAST.CDS.700 and bin5.fa_assembly.RAST.CDS.700_mRNA) | -
(3R)-3-Hydroxydecanoyl-[acyl-carrier-protein]:NADP+ oxidoreductase | NADP + (R)-3-Hydroxydecanoyl-[acyl-carrier protein] ⇌ NADPH + H+ + 3-oxodecanoyl-acp | cytosol | 2.3.1.85, 1.1.1.100, 2.3.1.86 | (bin5.fa_assembly.RAST.CDS.701 and bin5.fa_assembly.RAST.CDS.645 and bin5.fa_assembly.RAST.CDS.701_mRNA and bin5.fa_assembly.RAST.CDS.645_mRNA) or bin5.fa_assembly.RAST.CDS.171 | -
Decanoyl-[acyl-carrier protein]:malonyl-CoA C-acyltransferase(decarboxylating, oxoacyl- and enoyl-reducing) | NADH + 2 H+ + (2E)-Decenoyl-[acp] → NAD + Decanoyl-ACP | cytosol | 2.3.1.86, 1.3.1.9 | bin5.fa_assembly.RAST.CDS.1384 | -
Butyryl-[acyl-carrier protein]:malonyl-CoA C-acyltransferase(decarboxylating, oxoacyl- and enoyl-reducing) | NADH + 2 H+ + But-2-enoyl-[acyl-carrier protein] → NAD + Butyryl-ACP | cytosol | 2.3.1.86, 1.3.1.9 | bin5.fa_assembly.RAST.CDS.1384 | -
Octanoyl-[acyl-carrier protein]:malonyl-CoA C-acyltransferase(decarboxylating, oxoacyl- and enoyl-reducing) | NADH + H+ + (2E)-Octenoyl-[acp] → NAD + Octanoyl-ACP | cytosol | 2.3.1.86, 1.3.1.9 | bin5.fa_assembly.RAST.CDS.1384 | -
Acetyl-CoA:carbon-dioxide ligase (ADP-forming) | ATP + Acetyl-CoA + H2CO3 → ADP + Phosphate + H+ + Malonyl-CoA | cytosol | 6.4.1.2 | (bin5.fa_assembly.RAST.CDS.1752_mRNA and bin5.fa_assembly.RAST.CDS.1752) or (bin5.fa_assembly.RAST.CDS.2261_mRNA and bin5.fa_assembly.RAST.CDS.402_mRNA and bin5.fa_assembly.RAST.CDS.402 and bin5.fa_assembly.RAST.CDS.2261) or (bin5.fa_assembly.RAST.CDS.2260_mRNA and bin5.fa_assembly.RAST.CDS.401 and bin5.fa_assembly.RAST.CDS.401_mRNA and bin5.fa_assembly.RAST.CDS.2260) | -
Hexadecanoyl-[acyl-carrier protein]:malonyl-CoA C-acyltransferase(decarboxylating, oxoacyl- and enoyl-reducing) | NADH + H+ + (2E)-Hexadecenoyl-[acp] → NAD + hexadecanoyl-acp | cytosol | 2.3.1.86, 1.3.1.9 | bin5.fa_assembly.RAST.CDS.1384 | -
Tetradecanoyl-[acyl-carrier protein]:malonyl-CoA C-acyltransferase(decarboxylating, oxoacyl- and enoyl-reducing) | NADH + 2 H+ + (2E)-Tetradecenoyl-[acp] → NAD + Myristoyl-ACP | cytosol | 2.3.1.86, 1.3.1.9 | bin5.fa_assembly.RAST.CDS.1384 | -
Hexanoyl-[acyl-carrier protein]:malonyl-CoA C-acyltransferase(decarboxylating, oxoacyl- and enoyl-reducing) | NADH + H+ + (2E)-Hexenoyl-[acp] → NAD + Hexanoyl-ACP | cytosol | 2.3.1.86, 1.3.1.9 | bin5.fa_assembly.RAST.CDS.1384 | -

Genes: bin5.fa_assembly.RAST.CDS.1382_mRNA, bin5.fa_assembly.RAST.CDS.1382, bin5.fa_assembly.RAST.CDS.700, bin5.fa_assembly.RAST.CDS.700_mRNA, bin5.fa_assembly.RAST.CDS.269, bin5.fa_assembly.RAST.CDS.400_mRNA, bin5.fa_assembly.RAST.CDS.400, bin5.fa_assembly.RAST.CDS.1384, bin5.fa_assembly.RAST.CDS.172, bin5.fa_assembly.RAST.CDS.172_mRNA, bin5.fa_assembly.RAST.CDS.701, bin5.fa_assembly.RAST.CDS.645, bin5.fa_assembly.RAST.CDS.701_mRNA, bin5.fa_assembly.RAST.CDS.645_mRNA, bin5.fa_assembly.RAST.CDS.171, bin5.fa_assembly.RAST.CDS.1752_mRNA, bin5.fa_assembly.RAST.CDS.1752, bin5.fa_assembly.RAST.CDS.2261_mRNA, bin5.fa_assembly.RAST.CDS.402_mRNA, bin5.fa_assembly.RAST.CDS.402, bin5.fa_assembly.RAST.CDS.2261, bin5.fa_assembly.RAST.CDS.2260_mRNA, bin5.fa_assembly.RAST.CDS.401, bin5.fa_assembly.RAST.CDS.401_mRNA, bin5.fa_assembly.RAST.CDS.2260

Subsystem: Fatty acid biosynthesis